One subsystem of Lactobacillus agilis strain Marseille (Tjmoutinho/Lactobacillus), a genome-scale metabolic model of Ligilactobacillus agilis: 7 reactions and 4 genes.
The model file names no subsystems; reactions are grouped by the subsystem or pathway that their identifiers have in BiGG, VMH, KEGG or MetaCyc, so a group may be only a fragment of its pathway.

reaction | equation | compartment | EC | gene rule | PMID
rxn04723 | H2O + NAD + 3-Methylsalicylaldehyde <=> NADH + 2 H+ + 3-Methylsalicylate | cytosol | 1.2.1.- | 1601_._5_._peg_._1980 | -
(2-naphthyl)methanol:NAD+ oxidoreductase | NAD + (2-Naphthyl)methanol <=> NADH + H+ + 2-Naphthaldehyde | cytosol | 1.1.1.1 | 1601_._5_._peg_._1164 or 1601_._5_._peg_._845 or 1601_._5_._peg_._878 | -
rxn04737 | H2O + NAD + 2-Naphthaldehyde <=> NADH + 2 H+ + 2-Naphthoic acid | cytosol | 1.2.1.- | 1601_._5_._peg_._1980 | -
salicylaldehyde:NAD+ oxidoreductase | H2O + NAD + Salicylaldehyde <=> NADH + 2 H+ + SALC | cytosol | 1.2.1.-, 1.2.1.65 | 1601_._5_._peg_._1980 | -
1-hydroxymethylnaphthalene:NAD+ oxidoreductase | NAD + 1-Naphthalenemethanol <=> NADH + H+ + 1-Naphthaldehyde | cytosol | 1.1.1.1 | 1601_._5_._peg_._1164 or 1601_._5_._peg_._845 or 1601_._5_._peg_._878 | -
rxn04727 | H2O + NAD + 1-Naphthaldehyde <=> NADH + 2 H+ + 1-Naphthoic acid | cytosol | 1.2.1.- | 1601_._5_._peg_._1980 | -
rxn04744 | H2O + NAD + 4-Hydroxymethylsalicylaldehyde <=> NADH + 2 H+ + 4-Hydroxymethylsalicylate | cytosol | 1.2.1.- | 1601_._5_._peg_._1980 | -

Genes: 1601_._5_._peg_._1980, 1601_._5_._peg_._1164, 1601_._5_._peg_._845, 1601_._5_._peg_._878

Subsystem: Naphthalene degradation